One subsystem of AGORA2 Streptococcus pneumoniae ST556, a genome-scale metabolic model of Streptococcus pneumoniae ST556, version 2.01: 153 reactions and 110 genes.

reaction | equation | compartment | EC | gene rule | PMID
Demand for ATP, Cytosolic | ATP + H2O -> ADP + H+ + phosphate | cytosol | - | - | -
DNA replication | -> DNA replication | cytosol | - | unknown gene and MYY_RS09130 and MYY_RS04085 and MYY_RS08540 and MYY_RS05945 and MYY_RS00005 and MYY_RS06915 and MYY_RS00010 and MYY_RS06905 and MYY_RS06680 and MYY_RS09135 and MYY_RS05200 and MYY_RS05725 and MYY_RS06475 and MYY_RS07130 and (MYY_RS07555 or MYY_RS00335) and MYY_RS04985 and unknown gene and MYY_RS08410 and MYY_RS05065 and MYY_RS05965 and MYY_RS05820 and MYY_RS06840 | -
Protein biosynthesis | -> Protein biosynthesis | cytosol | - | MYY_RS10650 and MYY_RS06370 and MYY_RS03205 and MYY_RS04485 and (MYY_RS06310 or MYY_RS10130 or MYY_RS10840) and MYY_RS11260 and MYY_RS01595 and MYY_RS03255 and MYY_RS06375 and MYY_RS10500 and MYY_RS03850 and MYY_RS10545 and MYY_RS00805 and MYY_RS06990 and MYY_RS01585 and MYY_RS11330 and MYY_RS04635 and MYY_RS07230 and MYY_RS01730 and MYY_RS01805 and MYY_RS07560 and MYY_RS02585 and MYY_RS08535 and MYY_RS10725 and MYY_RS03265 and MYY_RS01545 and MYY_RS04780 and MYY_RS04130 and MYY_RS01810 and MYY_RS01620 and MYY_RS02590 and MYY_RS01570 and MYY_RS01530 and MYY_RS01615 and MYY_RS01495 and MYY_RS01505 and MYY_RS07565 and MYY_RS01560 and MYY_RS03315 and MYY_RS03495 and MYY_RS04195 and MYY_RS01925 and MYY_RS04775 and MYY_RS01625 and MYY_RS01555 and MYY_RS02605 and MYY_RS09970 and MYY_RS02580 and MYY_RS11205 and unknown gene and MYY_RS01540 and MYY_RS05910 and MYY_RS01590 and MYY_RS04200 and unknown gene and MYY_RS01525 and MYY_RS01635 and MYY_RS01500 and MYY_RS01930 and MYY_RS01515 and MYY_RS10835 and MYY_RS01520 and MYY_RS04810 and MYY_RS04840 and MYY_RS01575 and MYY_RS02470 and MYY_RS08150 and MYY_RS07980 and MYY_RS01535 and MYY_RS01580 and MYY_RS05920 and MYY_RS01565 and MYY_RS01510 and MYY_RS00200 and MYY_RS01550 and MYY_RS07550 and MYY_RS08005 | -
RNA transcription | -> RNA transcription | cytosol | - | MYY_RS05160 and unknown gene and MYY_RS05060 and MYY_RS07280 and MYY_RS07645 and MYY_RS10290 and MYY_RS09820 and MYY_RS05165 and MYY_RS09815 and MYY_RS03130 and unknown gene and MYY_RS01630 and MYY_RS05730 | -
Boundary reactions, cytosol, leaves the system: 5-deoxyribose; 5-Methylthio-D-ribose; Hydroquinone; Sodium; Ubiquinol-8; teichuronic acid (GlcA + GalNac, 45 repeating unit).
Boundary reactions, cytosol, both ways: 4,5-dihydroxy-2,3-pentanedione; Produced biomass; Peptidoglycan polymer (n-1 subunits).
Boundary reactions, extracellular space, both ways: meso-2,6-Diaminoheptanedioate; 4-Aminobenzoate; 4-Amino-5-hydroxymethyl-2-methylpyrimidine; Tyr-194 of apo-glycogenin protein (primer for glycogen synthesis); Acetate; Acetaldehyde; N-acetyl-D-glucosamine; N-acetylneuraminate; Adenine; Adenosylcobalamin; L-alanine; L-alanyl-L-aspartate; L-alanyl-L-glutamine; L-alanyl-L-glutamate; L-alanylglycine; L-alanyl-L-histidine; L-alanyl-L-leucine; L-alanyl-L-threonine; L-arabinose; Arbutin; L-arginine; L-asparagine; L-aspartate; Biotin; calcium(2+); Cadmium; cellobiose; L-cysteinylglycine; Chloride; Carbon dioxide; Co2+; Cu2+; L-cysteine; Gemcitabine; 2,2-Difluorodeoxyuridine; Dephospho-CoA; Ethanol; formaldehyde; Fe2+; Fe3+; Folate; Formate; D-Fructose; Fumarate; D-Galactose; galactitol; D-Glucosamine; glycolaldehyde; D-glucose; D-glucuronate; L-glutamine; L-glutamate; Glycine; Glycyl-L-asparagine; Glycyl-L-aspartate; glycine betaine; Glycerol; Gly-Cys; Glycyl-L-glutamine; Glycyl-L-glutamate; glycogen, structure 2 (glycogenin-1,6-{7[1,4-Glc], 4[1,4-Glc]}); glycogen, structure 4 (glycogenin-1,6-{2[1,4-Glc], [1,4-Glc]}); glycogen, structure 5 (glycogenin-2[1,4-Glc]); Glycylleucine; Glycyl-L-methionine; Glycylphenylalanine; Glycylproline; Glycyl-L-tyrosine; proton; Water; Hydrogen sulfide; hyaluronan; hyaluronan degradation product 1; hyaluronan biosynthesis, precursor 1; Hg2+; L-histidine; Hypoxanthine; L-isoleucine; Chicory inulin; potassium; Kestose (2 fru, 1 glc inulin-type fructo-oligosaccharide); Kestopentaose (4 fru, 1 glc inulin-type fructo-oligosaccharide); Kestotetraose (3 fru, 1 glc inulin-type fructo-oligosaccharide); L-lactate; Lactulose; Lactose; L-leucine; L-lysine; Maltose; Maltohexaose; maltotriose; D-Mannose; mannotriose (beta-1,4); D-Methionine; L-methionine; L-methionyl-L-alanine; L-methionine-R-sulfoxide; L-Methionine Sulfoxide; magnesium; Mn2+; D-Mannitol; Menaquinone 7; Sodium; Nicotinate; Nicotinamide; Ammonium; NMN; Nitrate; O2; Ornithine; Lead; L-phenylalanine; Protoheme; hydrogenphosphate; (R)-Pantothenate; L-proline; Putrescine; Pyridoxine; Ubiquinone-8; Raffinose; Riboflavin; Salicin; D-glucitol; sulfate; Spermidine; Stachyose; Succinate; Sucrose; Thiamin; L-threonine; trimethylamine; Trimethylamine N-oxide; Trehalose; L-tryptophan; L-tyrosine; uracil; L-valine; Xanthine; aldehydo-D-xylose; Zinc.

Genes: MYY_RS09130, MYY_RS04085, MYY_RS08540, MYY_RS05945, MYY_RS00005, MYY_RS06915, MYY_RS00010, MYY_RS06905, MYY_RS06680, MYY_RS09135, MYY_RS05200, MYY_RS05725, MYY_RS06475, MYY_RS07130, MYY_RS07555, MYY_RS00335, MYY_RS04985, MYY_RS08410, MYY_RS05065, MYY_RS05965, MYY_RS05820, MYY_RS06840, MYY_RS10650, MYY_RS06370, MYY_RS03205, MYY_RS04485, MYY_RS06310, MYY_RS10130, MYY_RS10840, MYY_RS11260, MYY_RS01595, MYY_RS03255, MYY_RS06375, MYY_RS10500, MYY_RS03850, MYY_RS10545, MYY_RS00805, MYY_RS06990, MYY_RS01585, MYY_RS11330, MYY_RS04635, MYY_RS07230, MYY_RS01730, MYY_RS01805, MYY_RS07560, MYY_RS02585, MYY_RS08535, MYY_RS10725, MYY_RS03265, MYY_RS01545, MYY_RS04780, MYY_RS04130, MYY_RS01810, MYY_RS01620, MYY_RS02590, MYY_RS01570, MYY_RS01530, MYY_RS01615, MYY_RS01495, MYY_RS01505, MYY_RS07565, MYY_RS01560, MYY_RS03315, MYY_RS03495, MYY_RS04195, MYY_RS01925, MYY_RS04775, MYY_RS01625, MYY_RS01555, MYY_RS02605, MYY_RS09970, MYY_RS02580, MYY_RS11205, MYY_RS01540, MYY_RS05910, MYY_RS01590, MYY_RS04200, MYY_RS01525, MYY_RS01635, MYY_RS01500, MYY_RS01930, MYY_RS01515, MYY_RS10835, MYY_RS01520, MYY_RS04810, MYY_RS04840, MYY_RS01575, MYY_RS02470, MYY_RS08150, MYY_RS07980, MYY_RS01535, MYY_RS01580, MYY_RS05920, MYY_RS01565, MYY_RS01510, MYY_RS00200, MYY_RS01550, MYY_RS07550, MYY_RS08005, MYY_RS05160, MYY_RS05060, MYY_RS07280, MYY_RS07645, MYY_RS10290, MYY_RS09820, MYY_RS05165, MYY_RS09815, MYY_RS03130, MYY_RS01630, MYY_RS05730

Subsystem: Exchange/demand reaction